Naphthalene degradation in an organism or community that the file does not name
Subsystem of BPE_RA4 (Devlin-Moyer/macaw), a genome-scale metabolic model of an organism or community that the file does not name. It holds 8 reactions and 10 genes.

1. naphthalene,NADH:oxygen oxidoreductase (1,2-hydroxylating), EC 1.14.12.12
   NADH + Oxygen + H+ + Naphthalene <-> NAD+ + cis-1,2-Dihydronaphthalene-1,2-diol  (system)
   Genes: BP0586

2. naphthalene,NADH:oxygen oxidoreductase (1,2-hydroxylating), EC 1.14.12.12
   NADH + Oxygen + H+ + 1-Methylnaphthalene <-> NAD+ + cis-1,2-Dihydroxy-1,2-dihydro-8-methylnaphthalene  (system)
   Genes: BP0586

3. 1-hydroxymethylnaphthalene:NAD+ oxidoreductase, EC 1.1.1.1
   NAD+ + 1-Hydroxymethylnaphthalene <-> NADH + H+ + 1-Naphthaldehyde  (system)
   Genes: BP3751 or BP2864 or BP0777 or BP2601 or BP3708 or BP0800 or BP2283 or BP2820

4. (2-naphthyl)methanol:NAD+ oxidoreductase, EC 1.1.1.1
   NAD+ + (2-Naphthyl)methanol <-> NADH + H+ + 2-Naphthaldehyde  (system)
   Genes: BP3751 or BP2864 or BP0777 or BP2601 or BP3708 or BP0800 or BP2283 or BP2820

5. naphthalene,NADH:oxygen oxidoreductase (1,2-hydroxylating), EC 1.14.12.12
   NADH + Oxygen + H+ + (2-Naphthyl)methanol <-> NAD+ + cis-1,2-Dihydroxy-1,2-dihydro-7-hydroxymethylnaphthalene  (system)
   Genes: BP0586

6. naphthalene,NADH:oxygen oxidoreductase (1,2-hydroxylating), EC 1.14.12.12
   NADH + Oxygen + H+ + 2-Methylnaphthalene <-> NAD+ + cis-1,2-Dihydroxy-1,2-dihydro-7-methylnaphthalene  (system)
   Genes: BP0586

7. salicylate,NADH:oxygen oxidoreductase (5-hydroxylating), EC 1.14.13.172
   NADH + Oxygen + H+ + Salicylate <-> H2O + NAD+ + 2,5-Dihydroxybenzoate  (system)
   Genes: BP0584 or BP0586

8. salicylate,NADPH:oxygen oxidoreductase (5-hydroxylating), EC 1.14.13.172
   NADPH + Oxygen + H+ + Salicylate <-> H2O + NADP+ + 2,5-Dihydroxybenzoate  (system)
   Genes: BP0584 or BP0586

Genes: BP0586, BP3751, BP2864, BP0777, BP2601, BP3708, BP0800, BP2283, BP2820, BP0584